One subsystem of AGORA 1.03 Solobacterium moorei DSM 22971, a genome-scale metabolic model of Solobacterium moorei DSM 22971: 161 reactions and 111 genes.

reaction | equation | compartment | EC | gene rule | PMID
Demand for ATP, Cytosolic | ATP + H2O => ADP + H+ + phosphate | cytosol | - | - | -
DNA replication | => DNA replication | cytosol | - | g.207281.CDS.876 and unknown gene and g.207281.CDS.1171 and g.207281.CDS.1821 and unknown gene and g.207281.CDS.202 and g.207281.CDS.1421 and g.207281.CDS.2106 and g.207281.CDS.634 and g.207281.CDS.1645 and g.207281.CDS.57 and g.207281.CDS.437 and g.207281.CDS.274 and g.207281.CDS.752 and g.207281.CDS.1448 and g.207281.CDS.2159 and (g.207281.CDS.1177 or g.207281.CDS.1235) and g.207281.CDS.29 and g.207281.CDS.1527 and g.207281.CDS.2217 and (g.207281.CDS.476 or g.207281.CDS.1866 or g.207281.CDS.1664 or g.207281.CDS.1994 or g.207281.CDS.2019) and g.207281.CDS.2179 and g.207281.CDS.702 | -
Protein biosynthesis | => Protein biosynthesis | cytosol | - | g.207281.CDS.186 and g.207281.CDS.558 and g.207281.CDS.1348 and g.207281.CDS.2001 and g.207281.CDS.1405 and g.207281.CDS.319 and g.207281.CDS.985 and g.207281.CDS.73 and g.207281.CDS.1540 and g.207281.CDS.822 and g.207281.CDS.804 and g.207281.CDS.1137 and g.207281.CDS.261 and g.207281.CDS.509 and g.207281.CDS.2121 and g.207281.CDS.620 and g.207281.CDS.1285 and g.207281.CDS.1319 and g.207281.CDS.1152 and g.207281.CDS.62 and g.207281.CDS.367 and unknown gene and g.207281.CDS.585 and g.207281.CDS.709 and g.207281.CDS.306 and g.207281.CDS.514 and g.207281.CDS.173 and g.207281.CDS.495 and g.207281.CDS.221 and g.207281.CDS.90 and g.207281.CDS.1585 and unknown gene and g.207281.CDS.418 and g.207281.CDS.808 and g.207281.CDS.1636 and g.207281.CDS.527 and g.207281.CDS.2031 and (g.207281.CDS.1250 or g.207281.CDS.1372) and g.207281.CDS.411 and g.207281.CDS.1402 and g.207281.CDS.87 and g.207281.CDS.728 and unknown gene and g.207281.CDS.1679 and g.207281.CDS.815 and g.207281.CDS.2216 and g.207281.CDS.923 and g.207281.CDS.1729 and g.207281.CDS.713 and g.207281.CDS.888 and g.207281.CDS.1483 and g.207281.CDS.316 and g.207281.CDS.445 and g.207281.CDS.123 and g.207281.CDS.122 and g.207281.CDS.23 and g.207281.CDS.584 and g.207281.CDS.1797 and g.207281.CDS.680 and g.207281.CDS.2029 and g.207281.CDS.446 and g.207281.CDS.1050 and g.207281.CDS.351 and g.207281.CDS.921 and g.207281.CDS.845 and g.207281.CDS.867 and g.207281.CDS.459 and unknown gene and g.207281.CDS.1323 and g.207281.CDS.877 and g.207281.CDS.1789 and g.207281.CDS.1922 and (g.207281.CDS.1097 or g.207281.CDS.679) and g.207281.CDS.666 and g.207281.CDS.837 and g.207281.CDS.439 and g.207281.CDS.488 | -
RNA transcription | => RNA transcription | cytosol | - | unknown gene and g.207281.CDS.1833 and g.207281.CDS.1960 and g.207281.CDS.553 and g.207281.CDS.840 and g.207281.CDS.651 and g.207281.CDS.946 and g.207281.CDS.543 and unknown gene and g.207281.CDS.2236 and g.207281.CDS.887 and unknown gene and g.207281.CDS.612 | -
Boundary reactions, cytosol, leaves the system: 5-Methylthio-D-ribose; L-homocysteine.
Boundary reactions, cytosol, both ways: 4,5-dihydroxy-2,3-pentanedione; Produced biomass; Peptidoglycan polymer (n-1 subunits).
Boundary reactions, extracellular space, both ways: 1,2-Diacyl-sn-glycerol (dioctadecanoyl, n-C18:0); meso-2,6-Diaminoheptanedioate; 2-Dehydro-3-deoxy-D-gluconate; 2-Demethylmenaquinone 8; 2-Oxobutanoate; L-dopa; 5-hydroxy-L-tryptophan; L-cysteate(1-); acetate; acetaldehyde; N-acetyl-D-glucosamine; Adenine; L-alanine; L-alanyl-L-aspartate; L-alanyl-L-glutamine; L-alanyl-L-glutamate; L-alanylglycine; L-alanyl-L-histidine; L-alanyl-L-leucine; L-alanyl-L-threonine; AMP; L-arabinose; Arbutin; L-argininium(1+); L-asparagine; arsenite; arsenate; L-aspartate(1-); butyrate; butanesulfonate; calcium(2+); Cadmium; cellobiose; L-cysteinylglycine; Chloride; carbon dioxide; Co2+; chromate; cytosine; Cu2+; L-cysteine; Cytidine; 2-deoxyadenosine; Deoxycytidine; Deoxyguanosine; dopaminium(1+); 2-deoxy-D-ribose; ethanesulfonate; ethanol; Fe2+; Fe3+; Ferrichrome; Folate; Formate; D-Fructose; D-Galactose; galactitol; D-Glucosamine; glycolaldehyde; D-glucose; L-glutamine; L-glutamate(1-); Glycine; Glycyl-L-asparagine; Glycyl-L-aspartate; Glycerol; Gly-Cys; Glycyl-L-glutamine; Glycyl-L-glutamate; Glycylleucine; Glycyl-L-methionine; Glycylphenylalanine; Glycylproline; Glycyl-L-tyrosine; Guanine; proton; Water; hexanesulfonate; Hg2+; L-histidine; histamium; Hypoxanthine; L-isoleucine; Inosine; Isethionic acid; potassium; (R)-lactate; (S)-lactate; L-leucine; L-lysinium(1+); Maltose; Maltohexaose; maltotriose; D-Mannose; mannotriose (beta-1,4); Melibiose; D-Methionine; L-methionine; L-methionyl-L-alanine; L-methionine-R-sulfoxide; L-Methionine Sulfoxide; magnesium; Mn2+; D-Mannitol; 3-(n-Morpholino)Propanesulfonic Acid; Menaquinone 8; methanesulfonate; Sodium; Nicotinate; Ammonium; Nitrite; Nitrate; O2; Ornithine; Lead; L-phenylalanine; Protoheme; hydrogenphosphate; (R)-Pantothenate; propionate; Phenylpropanoate; L-proline; Putrescine; Pyridoxamine; Pyridoxal; Pyridoxine; Ubiquinone-8; D-ribose; Riboflavin; Salicin; D-glucitol; L-serine; Siroheme; sulfate; Spermidine; serotonin(1+); Succinate; Sucrose; sulfoacetate; Taurine; Thiamin; L-threonine; Thymidine; Trehalose; L-tryptophan; tryptaminium; tyraminium; L-tyrosine; uracil; Uridine.
Boundary reactions, extracellular space, both ways: L-valine; Zinc.

Genes: g.207281.CDS.876, g.207281.CDS.1171, g.207281.CDS.1821, g.207281.CDS.202, g.207281.CDS.1421, g.207281.CDS.2106, g.207281.CDS.634, g.207281.CDS.1645, g.207281.CDS.57, g.207281.CDS.437, g.207281.CDS.274, g.207281.CDS.752, g.207281.CDS.1448, g.207281.CDS.2159, g.207281.CDS.1177, g.207281.CDS.1235, g.207281.CDS.29, g.207281.CDS.1527, g.207281.CDS.2217, g.207281.CDS.476, g.207281.CDS.1866, g.207281.CDS.1664, g.207281.CDS.1994, g.207281.CDS.2019, g.207281.CDS.2179, g.207281.CDS.702, g.207281.CDS.186, g.207281.CDS.558, g.207281.CDS.1348, g.207281.CDS.2001, g.207281.CDS.1405, g.207281.CDS.319, g.207281.CDS.985, g.207281.CDS.73, g.207281.CDS.1540, g.207281.CDS.822, g.207281.CDS.804, g.207281.CDS.1137, g.207281.CDS.261, g.207281.CDS.509, g.207281.CDS.2121, g.207281.CDS.620, g.207281.CDS.1285, g.207281.CDS.1319, g.207281.CDS.1152, g.207281.CDS.62, g.207281.CDS.367, g.207281.CDS.585, g.207281.CDS.709, g.207281.CDS.306, g.207281.CDS.514, g.207281.CDS.173, g.207281.CDS.495, g.207281.CDS.221, g.207281.CDS.90, g.207281.CDS.1585, g.207281.CDS.418, g.207281.CDS.808, g.207281.CDS.1636, g.207281.CDS.527, g.207281.CDS.2031, g.207281.CDS.1250, g.207281.CDS.1372, g.207281.CDS.411, g.207281.CDS.1402, g.207281.CDS.87, g.207281.CDS.728, g.207281.CDS.1679, g.207281.CDS.815, g.207281.CDS.2216, g.207281.CDS.923, g.207281.CDS.1729, g.207281.CDS.713, g.207281.CDS.888, g.207281.CDS.1483, g.207281.CDS.316, g.207281.CDS.445, g.207281.CDS.123, g.207281.CDS.122, g.207281.CDS.23, g.207281.CDS.584, g.207281.CDS.1797, g.207281.CDS.680, g.207281.CDS.2029, g.207281.CDS.446, g.207281.CDS.1050, g.207281.CDS.351, g.207281.CDS.921, g.207281.CDS.845, g.207281.CDS.867, g.207281.CDS.459, g.207281.CDS.1323, g.207281.CDS.877, g.207281.CDS.1789, g.207281.CDS.1922, g.207281.CDS.1097, g.207281.CDS.679, g.207281.CDS.666, g.207281.CDS.837, g.207281.CDS.439, g.207281.CDS.488, g.207281.CDS.1833, g.207281.CDS.1960, g.207281.CDS.553, g.207281.CDS.840, g.207281.CDS.651, g.207281.CDS.946, g.207281.CDS.543, g.207281.CDS.2236, g.207281.CDS.887, g.207281.CDS.612

Subsystem: Exchange/demand reaction